De Novo Triacylglycerol Biosynthesis TG(18:3(9Z,12Z,15Z)/18:4(6Z,9Z,12Z,15Z)/24:0) (SMP0075856, PW076872)

Organism: Bos taurus
Category: Metabolite Pathway / Metabolic

Description:
A triglyceride (TG, triacylglycerol, TAG, or triacylglyceride) is an ester derived from glycerol and three fatty acids. Triglycerides are the main constituents of body fat in humans and other animals, as well as vegetable fat. They are also present in the blood to enable the bidirectional transference of adipose fat and blood glucose from the liver, and are a major component of human skin oils (Wikipedia). De novo biosynthesis of triglycerides is also known as the phosphatidic acid pathway, and it is mainly associated with the liver and adipose tissue. All membrane-localized enzymes are coloured dark green in the image. First, dihydroxyacetone phosphate (or glycerone phosphate) from glycolysis is used by the cytosolic enzyme glycerol-3-phosphate dehydrogenase [NAD(+)] to synthesize sn-glycerol 3-phosphate. Second, the mitochondrial outer membrane enzyme glycerol-3-phosphate acyltransferase esterifies an acyl-group to the sn-1 position of sn-glycerol 3-phosphate to form 1-acyl-sn-glycerol 3-phosphate (lysophosphatidic acid or LPA). The next three steps are localized to the endoplasmic reticulum membrane. The enzyme 1-acyl-sn-glycerol-3-phosphate acyltransferase converts LPA into phosphatidic acid (1,2-diacyl-sn-glycerol 3-phosphate) by esterifying an acyl-group to the sn-2 position of the glycerol backbone. Next, magnesium-dependent phosphatidate phosphatase catalyzes the conversion of phosphatidic acid into diacylglycerol. Last, the enzyme diacylglycerol O-acyltransferase synthesizes triacylglycerol from diacylglycerol and a fatty acyl-CoA.

Proteins:
Glycerol-3-phosphate dehydrogenase [NAD(+)], cytoplasmic (GPD1, Q5EA88); Dihydroxyacetone phosphate acyltransferase (GNPAT, A4IF87); Lipin 1 (LPIN1, E1BPE8); Diacylglycerol O-acyltransferase 1 (DGAT1, Q8MK44); 1-acyl-sn-glycerol-3-phosphate acyltransferase alpha (AGPAT1, Q95JH2)

Metabolites:
Coenzyme A; DG(18:3(9Z,12Z,15Z)/18:4(6Z,9Z,12Z,15Z)/0:0); Dihydroxyacetone phosphate; Glycerol 3-phosphate; Hydrogen Ion; LPA(18:3(9Z,12Z,15Z)/0:0); NAD; NADH; PA(18:3(9Z,12Z,15Z)/18:4(6Z,9Z,12Z,15Z)); Phosphate; Stearidonoyl-CoA; TG(18:3(9Z,12Z,15Z)/18:4(6Z,9Z,12Z,15Z)/24:0); Tetracosanoyl-CoA; Water; alpha-Linolenoyl-CoA

Reactions and transport:
1. NADH + Dihydroxyacetone phosphate + Hydrogen Ion => NAD + Glycerol 3-phosphate; enzyme: Glycerol-3-phosphate dehydrogenase [NAD(+)], cytoplasmic (GPD1)
2. alpha-Linolenoyl-CoA + Glycerol 3-phosphate => Coenzyme A + LPA(18:3(9Z,12Z,15Z)/0:0); enzyme: Dihydroxyacetone phosphate acyltransferase (GNPAT)
3. Transport: LPA(18:3(9Z,12Z,15Z)/0:0) [Mitochondrial Outer Membrane] => LPA(18:3(9Z,12Z,15Z)/0:0) [Endoplasmic Reticulum Membrane]
4. LPA(18:3(9Z,12Z,15Z)/0:0) + Stearidonoyl-CoA => Coenzyme A + PA(18:3(9Z,12Z,15Z)/18:4(6Z,9Z,12Z,15Z)); enzyme: 1-acyl-sn-glycerol-3-phosphate acyltransferase alpha (AGPAT1)
5. Water + PA(18:3(9Z,12Z,15Z)/18:4(6Z,9Z,12Z,15Z)) => DG(18:3(9Z,12Z,15Z)/18:4(6Z,9Z,12Z,15Z)/0:0) + Phosphate; enzyme: Lipin 1 (LPIN1)
6. Tetracosanoyl-CoA + DG(18:3(9Z,12Z,15Z)/18:4(6Z,9Z,12Z,15Z)/0:0) => Coenzyme A + TG(18:3(9Z,12Z,15Z)/18:4(6Z,9Z,12Z,15Z)/24:0); enzyme: Diacylglycerol O-acyltransferase 1 (DGAT1)

Linked pathways:
Glycolysis via Dihydroxyacetone phosphate

References:
PMID 8944226, PMID 16305752, PMID 11860120, PMID 19393038, PMID 11827942, PMID 12077321